AGORA2 Escherichia coli KTE37: Pyrimidine catabolism
Organism: Escherichia coli KTE37
14 reactions and 17 genes.

1. ATP:2-deoxy-5-hydroxymethylcytidine-5-diphosphate phosphotransferase (2DOHMC5DPT)
   2-Deoxy-5-hydroxymethylcytidine-5-diphosphate + ATP <-> 2-Deoxy-5-hydroxymethylcytidine-5-triphosphate + ADP  (cytosol)
   Genes: WP_000963841.1

2. dCTP aminohydrolase (dUMP-forming) (DCTPAH)
   dCTP + 2 Water -> dUMP + Ammonium + Diphosphate  (cytosol)
   Genes: WP_000553553.1 or WG5_RS02475

3. 5-Nucleotidase (dUMP) (NTD1), EC 3.1.3.5, 3.1.3.89
   dUMP + Water -> Deoxyuridine + hydrogenphosphate  (cytosol)
   Genes: (WG5_RS13080 or WG5_RS17540) or WG5_RS24100

4. Dihydropyrimidinase (5, 6-Dihydrouracil) (DHPM1), EC 3.5.2.2
   5,6-dihydrouracil + Water -> N-carbamoyl-beta-alaninate + proton  (cytosol)
   Genes: WG5_RS16190

5. Dihydropyrimidinase (Dihydrothymine) (DHPM2), EC 3.5.2.2
   5,6-dihydrothymine + Water -> 3-Ureidoisobutyrate + proton  (cytosol)
   Genes: WG5_RS16190

6. DUTP Diphosphatase (DUTPDP), EC 3.6.1.-, 3.6.1.23, 3.6.1.9
   dUTP + Water -> dUMP + proton + Diphosphate  (cytosol)
   Genes: (WG5_RS19180 or WP_000976070.1) or (WP_001301859.1 or WG5_RS22130 or WP_001305111.1)

7. 5-Nucleotidase (UMP) (NTD2), EC 3.1.3.5
   Water + UMP -> hydrogenphosphate + Uridine  (cytosol)
   Genes: WG5_RS13080 or WG5_RS17540

8. Pyrimidine-Nucleoside Phosphorylase (Uracil) (PYNP2r), EC 2.4.2.2, 2.4.2.3
   hydrogenphosphate + Uridine <-> alpha-D-Ribose 1-phosphate + uracil  (cytosol)
   Genes: WG5_RS18085 or WP_000045178.1

9. 5-Nucleotidase (dCMP) (NTD3), EC 3.1.3.5, 3.1.3.89
   dCMP + Water -> Deoxycytidine + hydrogenphosphate  (cytosol)
   Genes: WG5_RS13080 or WG5_RS17540

10. Deoxycytidine Deaminase (DCYTD), EC 3.5.4.5
   Deoxycytidine + Water + proton -> Deoxyuridine + Ammonium  (cytosol)
   Genes: (WP_000553553.1 or WG5_RS02475) or WG5_RS12835

11. 5-Nucleotidase (CMP) (NTD4), EC 3.1.3.5, 3.1.3.91
   CMP + Water -> Cytidine + hydrogenphosphate  (cytosol)
   Genes: WG5_RS13080 or WG5_RS17540

12. Cytidine Deaminase (CYTD), EC 3.5.4.5
   Cytidine + Water + proton -> Ammonium + Uridine  (cytosol)
   Genes: (WG5_RS02475 or WP_000553553.1) or WG5_RS12835

13. 5-Nucleotidase (dTMP) (NTD5), EC 3.1.3.35, 3.1.3.5, 3.1.3.89
   dTMP + Water -> hydrogenphosphate + Thymidine  (cytosol)
   Genes: WG5_RS17540 or WG5_RS13080

14. Thymidine Phosphorylase (TMDPP), EC 2.4.2.2, 2.4.2.4
   hydrogenphosphate + Thymidine <-> 2-Deoxy-D-ribose 1-phosphate + Thymine  (cytosol)
   Genes: WP_001552365.1 or WG5_RS25565